Glycolysis / gluconeogenesis in Saccharomyces cerevisiae S288C
Subsystem of tarmodssss (hongzhonglu/AlphaGEM), a genome-scale metabolic model of Saccharomyces cerevisiae S288C. It holds 24 reactions and 19 genes.

- acetaldehyde + H+ + NADH -> ethanol + NAD in the mitochondrion. mitochondrial alcohol dehydrogenase (EC 1.1.1.1), encoded by Q09669 or P00332. PMID 12499363.
- acetaldehyde + H2O + NAD -> acetate + 2 H+ + NADH in the mitochondrion. aldehyde dehydrogenase (acetylaldehyde, NAD) (EC 1.2.1.5), encoded by O59808. PMID 15256563.
- D-fructose 1-phosphate <-> D-glyceraldehyde + dihydroxyacetone phosphate in the cytosol. D-fructose 1-phosphate D-glyceraldehyde-3-phosphate-lyase (EC 4.1.2.13), encoded by P36580.
- D-fructose 1,6-bisphosphate <-> dihydroxyacetone phosphate + glyceraldehyde 3-phosphate in the cytosol. fructose-bisphosphate aldolase (EC 4.1.2.13), encoded by P36580. PMID 8435847.
- sedoheptulose 1,7-bisphosphate <-> D-erythrose 4-phosphate + dihydroxyacetone phosphate in the cytosol. sedoheptulose 1,7-bisphosphate D-glyceraldehyde-3-phosphate-lyase (EC 4.1.2.13), encoded by P36580.
- dihydroxyacetone phosphate <-> glyceraldehyde 3-phosphate in the cytosol. triose-phosphate isomerase (EC 5.3.1.1), encoded by P07669. PMID 6759603.
- glyceraldehyde 3-phosphate + NAD + phosphate <-> 1,3-bisphospho-D-glycerate + H+ + NADH in the cytosol. glyceraldehyde-3-phosphate dehydrogenase (EC 1.2.1.12), encoded by O43026. PMID 3905788.
- 1,3-bisphospho-D-glycerate <-> 2,3-bisphospho-D-glyceric acid + H+ in the cytosol. diphosphoglyceromutase (EC 5.4.2.11), encoded by P36623. PMID 6313356.
- 1,3-bisphospho-D-glycerate + ADP <-> 3-phosphonato-D-glycerate(3-) + ATP in the cytosol. phosphoglycerate kinase (EC 2.7.2.3), encoded by O60101. PMID 6347186.
- 3-phosphonato-D-glycerate(3-) <-> 2-phospho-D-glyceric acid in the cytosol. phosphoglycerate mutase (EC 5.4.2.11), encoded by O94461 or P36623. PMID 3033435.
- 2-phospho-D-glyceric acid <-> H2O + phosphoenolpyruvate in the cytosol. enolase (EC 4.2.1.11), encoded by Q8NKC2 or P40370. PMID 7520111.
- ADP + H+ + phosphoenolpyruvate -> ATP + pyruvate in the cytosol. pyruvate kinase (EC 2.7.1.40), encoded by Q10208. PMID 6185493.
- H+ + pyruvate -> acetaldehyde + carbon dioxide in the cytosol. pyruvate decarboxylase (EC 4.1.1.-, 4.1.1.1, 4.1.1.43, 4.1.1.74), encoded by O42873.
- acetaldehyde + H2O + NADP(+) -> acetate + 2 H+ + NADPH in the cytosol. aldehyde dehydrogenase (acetaldehyde, NADP) (EC 1.2.1.4), encoded by O59808. PMID 15256563.
- acetaldehyde + H+ + pyruvate -> (R)-acetoin + carbon dioxide in the cytosol. pyruvate decarboxylase (acetoin-forming) (EC 4.1.1.-, 4.1.1.1, 4.1.1.43, 4.1.1.74), encoded by O42873. PMID 12902239.
- acetaldehyde + H+ + NADH -> ethanol + NAD in the cytosol. alcohol dehydrogenase, (acetaldehyde to ethanol) (EC 1.1.1.1), encoded by P00332. PMID 12499363.
- ethanol + NAD -> acetaldehyde + H+ + NADH in the cytosol. alcohol dehydrogenase (ethanol to acetaldehyde) (EC 1.1.1.1), encoded by P00332. PMID 12702265.
- acetaldehyde + H2O + NAD -> acetate + 2 H+ + NADH in the cytosol. acetaldehyde dehydrogenase (EC 1.2.1.3), encoded by Q9URW9 or O59808 or O14293. MetaNetX ID curated (PR #220) | KEGG ID curated (PR #220) | model.S(601,851) curated (PR #222)
- D-fructose 1,6-bisphosphate + H2O -> D-fructose 6-phosphate + phosphate in the cytosol. fructose-bisphosphatase (EC 3.1.3.11), encoded by P09202. alternative MetaNetX ID MNXR144209 (PR #220)
- D-glucose 6-phosphate <-> D-fructose 6-phosphate in the cytosol. glucose-6-phosphate isomerase (EC 5.3.1.9), encoded by P78917. PMID 8435847. alternative MetaNetX ID MNXR130328 (PR #220)
- ATP + D-fructose -> ADP + D-fructose 6-phosphate + H+ in the cytosol. hexokinase (D-fructose:ATP) (EC 2.7.1.1), encoded by Q09756.
- ATP + D-glucose -> ADP + D-glucose 6-phosphate + H+ in the cytosol. hexokinase (D-glucose:ATP) (EC 2.7.1.1, 2.7.1.2), encoded by Q09756 or P50521. PMID 6394965.
- ATP + D-mannose -> ADP + D-mannose 6-phosphate + H+ in the cytosol. hexokinase (D-mannose:ATP) (EC 2.7.1.1), encoded by Q09756.
- H2O + sedoheptulose 1,7-bisphosphate -> phosphate + sedoheptulose 7-phosphate in the cytosol. sedoheptulose bisphosphatase (EC 3.1.3.37), encoded by P36623. PMID 21663798, 22672422. model.S(610,855) curated (PR #222)